Citrate cycle (TCA cycle) in Lachnospiraceae bacterium XBB1006
Subsystem of 1520827.0 (lanl/friendlyNets), a genome-scale metabolic model of Lachnospiraceae bacterium XBB1006. It holds 3 reactions and 10 genes.
The model file names no subsystems; reactions are grouped by the subsystem or pathway that their identifiers have in BiGG, VMH, KEGG or MetaCyc, so a group may be only a fragment of its pathway.

1. (S)-malate hydro-lyase (fumarate-forming), EC 4.2.1.2
   L-Malate ⇌ H2O + Fumarate  (cytosol)
   Genes: SFQ37292.1 or SFQ37314.1

2. acetyl-CoA:oxaloacetate C-acetyltransferase (thioester-hydrolysing), EC 2.3.3.1, 2.3.3.16, 2.3.3.3
   H2O + Acetyl-CoA + Oxaloacetate → Citrate + CoA + H+  (cytosol)
   Genes: SFP95043.1

3. 2-oxoglutarate:ferredoxin oxidoreductase (decarboxylating), EC 1.2.7.3
   CoA + 2-Oxoglutarate + 2 Oxidizedferredoxin → Succinyl-CoA + CO2 + H+ + 2 Reducedferredoxin  (cytosol)
   Genes: SFQ39741.1 or SFQ43273.1 or SFQ43300.1 or SFQ39717.1 or SFQ43286.1 or SFQ39732.1 or SFQ43312.1

Genes: SFQ37292.1, SFQ37314.1, SFP95043.1, SFQ39741.1, SFQ43273.1, SFQ43300.1, SFQ39717.1, SFQ43286.1, SFQ39732.1, SFQ43312.1